One subsystem of 3C02 (sirno/niche_expansion_data), a genome-scale metabolic model of an organism or community that the file does not name: 241 reactions and 184 genes (part 1 of 2).
The model file names no subsystems; reactions are grouped by the subsystem or pathway that their identifiers have in BiGG, VMH, KEGG or MetaCyc, so a group may be only a fragment of its pathway.

1. 1,2 diacylglycerol transport via flipping (periplasm to cytoplasm, n-C16:1)
   1,2-Diacyl-sn-glycerol (dihexadec-9-enoyl, n-C16:1) [periplasm] → 1,2-Diacyl-sn-glycerol (dihexadec-9-enoyl, n-C16:1) [cytosol]

2. 1,2 diacylglycerol transport via flipping (periplasm to cytoplasm, n-C18:1)
   1,2-Diacyl-sn-glycerol (dioctadec-11-enoyl, n-C18:1) [periplasm] → 1,2-Diacyl-sn-glycerol (dioctadec-11-enoyl, n-C18:1) [cytosol]

3. 1,4-alpha-D-glucan transport via ABC system (periplasm)
   ATP [cytosol] + H2O [cytosol] + 1,4-alpha-D-glucan [periplasm] → 1,4-alpha-D-glucan [cytosol] + ADP [cytosol] + H+ [cytosol] + Phosphate [cytosol]
   Genes: (SEED_fig_666_1483_peg_925 and SEED_fig_666_1483_peg_926) or (SEED_fig_666_1483_peg_923 and SEED_fig_666_1483_peg_924 and SEED_fig_666_1483_peg_925 and SEED_fig_666_1483_peg_926)

4. 2,3-diaminopropionate transport in via proton symport
   2,3-diaminopropionate [periplasm] + H+ [periplasm] → 2,3-diaminopropionate [cytosol] + H+ [cytosol]

5. 2-Acyl-sn-glycero-3-phosphatidate (n-C12:0) transporter via facilitated diffusion (periplasm)
   2-dodecanoyl-sn-glycerol 3-phosphate [periplasm] → 2-dodecanoyl-sn-glycerol 3-phosphate [cytosol]

6. 2-Acyl-sn-glycero-3-phosphatidate (n-C14:0) transporter via facilitated diffusion (periplasm)
   2-tetradecanoyl-sn-glycerol 3-phosphate [periplasm] → 2-tetradecanoyl-sn-glycerol 3-phosphate [cytosol]

7. 2-Acyl-sn-glycero-3-phosphatidate (n-C14:1) transporter via facilitated diffusion (periplasm)
   2-tetradec-7-enoyl-sn-glycerol 3-phosphate [periplasm] → 2-tetradec-7-enoyl-sn-glycerol 3-phosphate [cytosol]

8. 2-Acyl-sn-glycero-3-phosphatidate (n-C16:0) transporter via facilitated diffusion (periplasm)
   2-hexadecanoyl-sn-glycerol 3-phosphate [periplasm] → 2-hexadecanoyl-sn-glycerol 3-phosphate [cytosol]

9. 2-Acyl-sn-glycero-3-phosphatidate (n-C16:1) transporter via facilitated diffusion (periplasm)
   2-hexadec-9-enoyl-sn-glycerol 3-phosphate [periplasm] → 2-hexadec-9-enoyl-sn-glycerol 3-phosphate [cytosol]

10. 2-Acyl-sn-glycero-3-phosphatidate (n-C18:0) transporter via facilitated diffusion (periplasm)
   2-octadecanoyl-sn-glycerol 3-phosphate [periplasm] → 2-octadecanoyl-sn-glycerol 3-phosphate [cytosol]

11. 2-Acyl-sn-glycero-3-phosphatidate (n-C18:1) transporter via facilitated diffusion (periplasm)
   2-octadec-11-enoyl-sn-glycerol 3-phosphate [periplasm] → 2-octadec-11-enoyl-sn-glycerol 3-phosphate [cytosol]

12. 2-Acyl-sn-glycero-3-phosphoethanolamine (n-C12:0) transporter via facilitated diffusion (periplasm)
   2-Acyl-sn-glycero-3-phosphoethanolamine (n-C12:0) [periplasm] → 2-Acyl-sn-glycero-3-phosphoethanolamine (n-C12:0) [cytosol]

13. 2-Acyl-sn-glycero-3-phosphoethanolamine (n-C14:0) transporter via facilitated diffusion (periplasm)
   2-Acyl-sn-glycero-3-phosphoethanolamine (n-C14:0) [periplasm] → 2-Acyl-sn-glycero-3-phosphoethanolamine (n-C14:0) [cytosol]

14. 2-Acyl-sn-glycero-3-phosphoethanolamine (n-C14:1) transporter via facilitated diffusion (periplasm)
   2-Acyl-sn-glycero-3-phosphoethanolamine (n-C14:1) [periplasm] → 2-Acyl-sn-glycero-3-phosphoethanolamine (n-C14:1) [cytosol]

15. 2-Acyl-sn-glycero-3-phosphoethanolamine (n-C16:0) transporter via facilitated diffusion (periplasm)
   2-Acyl-sn-glycero-3-phosphoethanolamine (n-C16:0) [periplasm] → 2-Acyl-sn-glycero-3-phosphoethanolamine (n-C16:0) [cytosol]

16. 2-Acyl-sn-glycero-3-phosphoethanolamine (n-C16:1) transporter via facilitated diffusion (periplasm)
   2-Acyl-sn-glycero-3-phosphoethanolamine (n-C16:1) [periplasm] → 2-Acyl-sn-glycero-3-phosphoethanolamine (n-C16:1) [cytosol]

17. 2-Acyl-sn-glycero-3-phosphoethanolamine (n-C18:0) transporter via facilitated diffusion (periplasm)
   2-Acyl-sn-glycero-3-phosphoethanolamine (n-C18:0) [periplasm] → 2-Acyl-sn-glycero-3-phosphoethanolamine (n-C18:0) [cytosol]

18. 2-Acyl-sn-glycero-3-phosphoethanolamine (n-C18:1) transporter via facilitated diffusion (periplasm)
   2-Acyl-sn-glycero-3-phosphoethanolamine (n-C18:1) [periplasm] → 2-Acyl-sn-glycero-3-phosphoethanolamine (n-C18:1) [cytosol]

19. 2-Acyl-sn-glycero-3-phosphoglycerol (n-C12:0) transporter via facilitated diffusion (periplasm)
   2-Acyl-sn-glycero-3-phosphoglycerol (n-C12:0) [periplasm] → 2-Acyl-sn-glycero-3-phosphoglycerol (n-C12:0) [cytosol]

20. 2-Acyl-sn-glycero-3-phosphoglycerol (n-C14:0) transporter via facilitated diffusion (periplasm)
   2-Acyl-sn-glycero-3-phosphoglycerol (n-C14:0) [periplasm] → 2-Acyl-sn-glycero-3-phosphoglycerol (n-C14:0) [cytosol]

21. 2-Acyl-sn-glycero-3-phosphoglycerol (n-C14:1) transporter via facilitated diffusion (periplasm)
   2-Acyl-sn-glycero-3-phosphoglycerol (n-C14:1) [periplasm] → 2-Acyl-sn-glycero-3-phosphoglycerol (n-C14:1) [cytosol]

22. 2-Acyl-sn-glycero-3-phosphoglycerol (n-C16:0) transporter via facilitated diffusion (periplasm)
   2-Acyl-sn-glycero-3-phosphoglycerol (n-C16:0) [periplasm] → 2-Acyl-sn-glycero-3-phosphoglycerol (n-C16:0) [cytosol]

23. 2-Acyl-sn-glycero-3-phosphoglycerol (n-C16:1) transporter via facilitated diffusion (periplasm)
   2-Acyl-sn-glycero-3-phosphoglycerol (n-C16:1) [periplasm] → 2-Acyl-sn-glycero-3-phosphoglycerol (n-C16:1) [cytosol]

24. 2-Acyl-sn-glycero-3-phosphoglycerol (n-C18:0) transporter via facilitated diffusion (periplasm)
   2-Acyl-sn-glycero-3-phosphoglycerol (n-C18:0) [periplasm] → 2-Acyl-sn-glycero-3-phosphoglycerol (n-C18:0) [cytosol]

25. 2-Acyl-sn-glycero-3-phosphoglycerol (n-C18:1) transporter via facilitated diffusion (periplasm)
   2-Acyl-sn-glycero-3-phosphoglycerol (n-C18:1) [periplasm] → 2-Acyl-sn-glycero-3-phosphoglycerol (n-C18:1) [cytosol]

26. H+/Isovalerate symport (periplasm)
   H+ [periplasm] + 3-Methylbutanoic acid [periplasm] → H+ [cytosol] + 3-Methylbutanoic acid [cytosol]
   Genes: SEED_fig_666_1483_peg_713

27. Na+/Isovalerate symport (periplasm)
   Sodium [periplasm] + 3-Methylbutanoic acid [periplasm] → Sodium [cytosol] + 3-Methylbutanoic acid [cytosol]
   Genes: SEED_fig_666_1483_peg_713

28. 3OXOADPt LPAREN pp RPAREN
   H+ [periplasm] + 3-Oxoadipate [periplasm] ⇌ H+ [cytosol] + 3-Oxoadipate [cytosol]

29. 4 hydroxyphenylacetate transport in via proton symport periplasm
   H+ [periplasm] + 4-Hydroxyphenylacetate [periplasm] → H+ [cytosol] + 4-Hydroxyphenylacetate [cytosol]
   Genes: SEED_fig_666_1483_peg_93

30. Acetaldehyde reversible transport (periplasm)
   Acetaldehyde [periplasm] ⇌ Acetaldehyde [cytosol]
   Genes: none (spontaneous)

31. N-Acetyl-D-glucosamine transport via PEP:Pyr PTS  (periplasm)
   Phosphoenolpyruvate [cytosol] + N-Acetyl-D-glucosamine [periplasm] → N-Acetyl-D-glucosamine 6-phosphate [cytosol] + Pyruvate [cytosol]
   Genes: SEED_fig_666_1483_peg_3555 or (SEED_fig_666_1483_peg_3552 and SEED_fig_666_1483_peg_3555 and SEED_fig_666_1483_peg_3772) or (SEED_fig_666_1483_peg_3553 and SEED_fig_666_1483_peg_3555 and SEED_fig_666_1483_peg_3585) or (SEED_fig_666_1483_peg_3552 and SEED_fig_666_1483_peg_3553 and SEED_fig_666_1483_peg_3555 and SEED_fig_666_1483_peg_3772)

32. Pyruvate reversible transport via proton symport (periplasm)
   H+ [periplasm] + Pyruvate [periplasm] ⇌ H+ [cytosol] + Pyruvate [cytosol]
   Genes: SEED_fig_666_1483_peg_713

33. N-acetyl-D-mannosamine transport via PTS  (periplasm)
   Phosphoenolpyruvate [cytosol] + N-Acetyl-D-mannosamine [periplasm] → N-Acetyl-D-mannosamine 6-phosphate [cytosol] + Pyruvate [cytosol]
   Genes: SEED_fig_666_1483_peg_3555 or (SEED_fig_666_1483_peg_3553 and SEED_fig_666_1483_peg_3555)

34. N-acetylmuramate transport via PEP:Pyr PTS (periplasm)
   Phosphoenolpyruvate [cytosol] + N-Acetylmuramate [periplasm] → N-acetylmuramate 6-phosphate [cytosol] + Pyruvate [cytosol]
   Genes: SEED_fig_666_1483_peg_3552 and SEED_fig_666_1483_peg_3553 and SEED_fig_666_1483_peg_3555

35. O-Acetyl-L-serine export via facilitated transport
   O-Acetyl-L-serine [cytosol] → O-Acetyl-L-serine [periplasm]
   Genes: SEED_fig_666_1483_peg_1760 or SEED_fig_666_1483_peg_982

36. Acetate reversible transport via proton symport (periplasm)
   Acetate [periplasm] + H+ [periplasm] ⇌ Acetate [cytosol] + H+ [cytosol]
   Genes: SEED_fig_666_1483_peg_713

37. Na+/Acetate symport (periplasm)
   Acetate [periplasm] + Sodium [periplasm] ⇌ Acetate [cytosol] + Sodium [cytosol]
   Genes: SEED_fig_666_1483_peg_713

38. Adenine transport via proton symport (reversible) (periplasm)
   Adenine [periplasm] + H+ [periplasm] ⇌ Adenine [cytosol] + H+ [cytosol]
   Genes: SEED_fig_666_1483_peg_2866

39. L-alanine transport via ABC system (periplasm)
   ATP [cytosol] + H2O [cytosol] + L-Alanine [periplasm] → ADP [cytosol] + L-Alanine [cytosol] + H+ [cytosol] + Phosphate [cytosol]
   Genes: SEED_fig_666_1483_peg_1190

40. D-alanyl-D-alanine (DalaDala) transport via ABC system (periplasm)
   ATP [cytosol] + H2O [cytosol] + D-Alanyl-D-alanine [periplasm] → ADP [cytosol] + D-Alanyl-D-alanine [cytosol] + H+ [cytosol] + Phosphate [cytosol]
   Genes: SEED_fig_666_1483_peg_4350 or (SEED_fig_666_1483_peg_1455 and SEED_fig_666_1483_peg_2980 and SEED_fig_666_1483_peg_3348) or (SEED_fig_666_1483_peg_3344 and SEED_fig_666_1483_peg_3347 and SEED_fig_666_1483_peg_3348) or (SEED_fig_666_1483_peg_1455 and SEED_fig_666_1483_peg_3344 and SEED_fig_666_1483_peg_3347 and SEED_fig_666_1483_peg_3348) or (SEED_fig_666_1483_peg_3344 and SEED_fig_666_1483_peg_3346 and SEED_fig_666_1483_peg_3347 and SEED_fig_666_1483_peg_3348)

41. L-alanine transport in via sodium symport (periplasm)
   L-Alanine [periplasm] + Sodium [periplasm] → L-Alanine [cytosol] + Sodium [cytosol]
   Genes: SEED_fig_666_1483_peg_2165

42. Arbutin transport via PEP:Pyr PTS (periplasm)
   Phosphoenolpyruvate [cytosol] + Arbutin [periplasm] → Arbutin 6-phosphate [cytosol] + Pyruvate [cytosol]
   Genes: SEED_fig_666_1483_peg_3553 and SEED_fig_666_1483_peg_3555

43. L-ascorbate transport via PEP:Pyr PTS (periplasm)
   Phosphoenolpyruvate [cytosol] + L-Ascorbate [periplasm] → L-ascorbate-6-phosphate [cytosol] + Pyruvate [cytosol]
   Genes: (SEED_fig_666_1483_peg_1003 and SEED_fig_666_1483_peg_1004 and SEED_fig_666_1483_peg_3553 and SEED_fig_666_1483_peg_3555) or (SEED_fig_666_1483_peg_1003 and SEED_fig_666_1483_peg_3553 and SEED_fig_666_1483_peg_3555 and SEED_fig_666_1483_peg_649) or (SEED_fig_666_1483_peg_1004 and SEED_fig_666_1483_peg_3553 and SEED_fig_666_1483_peg_3555 and SEED_fig_666_1483_peg_649) or (SEED_fig_666_1483_peg_1003 and SEED_fig_666_1483_peg_1004 and SEED_fig_666_1483_peg_3553 and SEED_fig_666_1483_peg_3555 and SEED_fig_666_1483_peg_649)

44. Arsenite transporter via sodium antiport (periplasm)
   Arsenite [cytosol] + Sodium [periplasm] → Sodium [cytosol] + Arsenite [periplasm]
   Genes: SEED_fig_666_1483_peg_1022

45. L-aspartate transport via ABC system (periplasm), EC 3.6.3.21
   ATP [cytosol] + H2O [cytosol] + L-Aspartate [periplasm] → ADP [cytosol] + L-Aspartate [cytosol] + H+ [cytosol] + Phosphate [cytosol]
   Genes: SEED_fig_666_1483_peg_15 or SEED_fig_666_1483_peg_18 or (SEED_fig_666_1483_peg_15 and SEED_fig_666_1483_peg_18) or (SEED_fig_666_1483_peg_1855 and SEED_fig_666_1483_peg_1856 and SEED_fig_666_1483_peg_1858 and SEED_fig_666_1483_peg_1859)

46. L-asparate transport via proton symport (3 H) (periplasm)
   L-Aspartate [periplasm] + 3 H+ [periplasm] → L-Aspartate [cytosol] + 3 H+ [cytosol]
   Genes: SEED_fig_666_1483_peg_4261 or SEED_fig_666_1483_peg_728

47. L-aspartate transport in via proton symport (periplasm)
   L-Aspartate [periplasm] + H+ [periplasm] → L-Aspartate [cytosol] + H+ [cytosol]
   Genes: SEED_fig_666_1483_peg_146

48. Bicarbonate transport via ABC system (periplasm)
   ATP [cytosol] + H2O [cytosol] + Bicarbonate [periplasm] → ADP [cytosol] + H+ [cytosol] + Bicarbonate [cytosol] + Phosphate [cytosol]
   Genes: SEED_fig_666_1483_peg_1141

49. Butyrate transport via proton symport, reversible (periplasm)
   Butyrate (n-C4:0) [periplasm] + H+ [periplasm] ⇌ Butyrate (n-C4:0) [cytosol] + H+ [cytosol]
   Genes: SEED_fig_666_1483_peg_713

50. Butyrate transport via sodium symport (periplasm)
   Butyrate (n-C4:0) [periplasm] + Sodium [periplasm] → Butyrate (n-C4:0) [cytosol] + Sodium [cytosol]
   Genes: SEED_fig_666_1483_peg_713

51. Calcium transport via ABC system (periplasm), EC 3.6.3.8
   ATP [cytosol] + H2O [cytosol] + Calcium [periplasm] → ADP [cytosol] + Calcium [cytosol] + H+ [cytosol] + Phosphate [cytosol]

52. Cellobiose transport via PEPPyr PTS
   Phosphoenolpyruvate [cytosol] + Cellobiose [extracellular space] → Pyruvate [cytosol] + 6pgg c [cytosol]
   Genes: SEED_fig_666_1483_peg_2434 and SEED_fig_666_1483_peg_2748

53. L-Cysteinylglycine (Cys-Gly) transport via ABC system (periplasm)
   ATP [cytosol] + H2O [cytosol] + Cys-Gly [periplasm] → ADP [cytosol] + Cys-Gly [cytosol] + H+ [cytosol] + Phosphate [cytosol]
   Genes: (SEED_fig_666_1483_peg_1455 and SEED_fig_666_1483_peg_2980 and SEED_fig_666_1483_peg_3348) or (SEED_fig_666_1483_peg_3344 and SEED_fig_666_1483_peg_3347 and SEED_fig_666_1483_peg_3348) or (SEED_fig_666_1483_peg_1455 and SEED_fig_666_1483_peg_3344 and SEED_fig_666_1483_peg_3347 and SEED_fig_666_1483_peg_3348) or (SEED_fig_666_1483_peg_3344 and SEED_fig_666_1483_peg_3346 and SEED_fig_666_1483_peg_3347 and SEED_fig_666_1483_peg_3348)

54. Choline transport via proton symport (periplasm)
   Choline [periplasm] + H+ [periplasm] → Choline [cytosol] + H+ [cytosol]
   Genes: SEED_fig_666_1483_peg_4104

55. Chitobiose transport via PEP:Pyr PTS (periplasm)
   Phosphoenolpyruvate [cytosol] + N,N'-diacetylchitobiose [periplasm] → Diacetylchitobiose-6-phosphate [cytosol] + Pyruvate [cytosol]
   Genes: SEED_fig_666_1483_peg_3553

56. CO2 transporter via diffusion (periplasm)
   CO2 [periplasm] ⇌ CO2 [cytosol]
   Genes: none (spontaneous)

57. P-cresol transport out via proton antiport (periplasm)
   P-Cresol [cytosol] + H+ [periplasm] → H+ [cytosol] + P-Cresol [periplasm]

58. L-carnitine transport via ABC system (periplasm)
   ATP [cytosol] + H2O [cytosol] + L-Carnitine [periplasm] → ADP [cytosol] + L-Carnitine [cytosol] + H+ [cytosol] + Phosphate [cytosol]
   Genes: (SEED_fig_666_1483_peg_3382 and SEED_fig_666_1483_peg_3383) or (SEED_fig_666_1483_peg_1957 and SEED_fig_666_1483_peg_3381 and SEED_fig_666_1483_peg_3383) or (SEED_fig_666_1483_peg_3381 and SEED_fig_666_1483_peg_3382 and SEED_fig_666_1483_peg_3383)

59. L-carnitine outward transport (H+ antiport)
   L-Carnitine [periplasm] + H+ [periplasm] ⇌ L-Carnitine [cytosol] + H+ [cytosol]

60. D-carnitine transport via ABC system (periplasm)
   ATP [cytosol] + H2O [cytosol] + D-Carnitine [periplasm] → ADP [cytosol] + D-Carnitine [cytosol] + H+ [cytosol] + Phosphate [cytosol]
   Genes: (SEED_fig_666_1483_peg_3382 and SEED_fig_666_1483_peg_3383) or (SEED_fig_666_1483_peg_1957 and SEED_fig_666_1483_peg_3381 and SEED_fig_666_1483_peg_3383) or (SEED_fig_666_1483_peg_3381 and SEED_fig_666_1483_peg_3382 and SEED_fig_666_1483_peg_3383)

61. D-carnitine outward transport (H+ antiport)
   D-Carnitine [periplasm] + H+ [periplasm] ⇌ D-Carnitine [cytosol] + H+ [cytosol]

62. Carnitine/butyrobetaine antiporter (periplasm)
   Gamma-butyrobetaine [cytosol] + L-Carnitine [periplasm] → L-Carnitine [cytosol] + Gamma-butyrobetaine [periplasm]

63. Cytosine transport in via proton symport (periplasm)
   Cytosine [periplasm] + H+ [periplasm] → Cytosine [cytosol] + H+ [cytosol]
   Genes: SEED_fig_666_1483_peg_488 or SEED_fig_666_1483_peg_629

64. Crotonobetaine transport via ABC system (periplasm)
   ATP [cytosol] + H2O [cytosol] + Crotonobetaine [periplasm] → ADP [cytosol] + Crotonobetaine [cytosol] + H+ [cytosol] + Phosphate [cytosol]
   Genes: (SEED_fig_666_1483_peg_3382 and SEED_fig_666_1483_peg_3383) or (SEED_fig_666_1483_peg_1957 and SEED_fig_666_1483_peg_3381 and SEED_fig_666_1483_peg_3383) or (SEED_fig_666_1483_peg_3381 and SEED_fig_666_1483_peg_3382 and SEED_fig_666_1483_peg_3383)

65. Cronobetaine outward transport (H+ antiport)
   Crotonobetaine [periplasm] + H+ [periplasm] ⇌ Crotonobetaine [cytosol] + H+ [cytosol]

66. Copper transport via ABC system (periplasm), EC 3.6.3.4
   ATP [cytosol] + H2O [cytosol] + Cu2+ [periplasm] → ADP [cytosol] + Cu2+ [cytosol] + H+ [cytosol] + Phosphate [cytosol]
   Genes: SEED_fig_666_1483_peg_160 and SEED_fig_666_1483_peg_2720

67. Cyanate transport via proton symport (periplasm)
   Cyanate [periplasm] + H+ [periplasm] → Cyanate [cytosol] + H+ [cytosol]
   Genes: SEED_fig_666_1483_peg_321

68. D-lactate transport via proton symport (periplasm)
   H+ [periplasm] + D-Lactate [periplasm] ⇌ H+ [cytosol] + D-Lactate [cytosol]
   Genes: SEED_fig_666_1483_peg_3877 or SEED_fig_666_1483_peg_4344

69. Ethanesulfonate transport via ABC system (periplasm)
   ATP [cytosol] + H2O [cytosol] + Ethanesulfonate [periplasm] → ADP [cytosol] + Ethanesulfonate [cytosol] + H+ [cytosol] + Phosphate [cytosol]
   Genes: SEED_fig_666_1483_peg_1141 or SEED_fig_666_1483_peg_4196

70. Ethanol reversible transport via diffusion (periplasm)
   Ethanol [periplasm] ⇌ Ethanol [cytosol]
   Genes: none (spontaneous)

71. Fructose-6-phosphate transport via phosphate antiport (periplasm)
   2 Phosphate [cytosol] + D-Fructose 6-phosphate [periplasm] → D-Fructose 6-phosphate [cytosol] + 2 Phosphate [periplasm]
   Genes: SEED_fig_666_1483_peg_4365

72. Formaldehyde transport via diffusion (periplasm)
   Formaldehyde [periplasm] ⇌ Formaldehyde [cytosol]
   Genes: none (spontaneous)

73. Iron (III) transport via ABC system (GTP) (periplasm)
   GTP [cytosol] + H2O [cytosol] + Fe3+ [periplasm] → Fe3+ [cytosol] + GDP [cytosol] + H+ [cytosol] + Phosphate [cytosol]
   Genes: SEED_fig_666_1483_peg_2535

74. Enterochelin transport2 via ABC system periplasm
   ATP [cytosol] + Enterochelin [cytosol] + H2O [cytosol] → ADP [cytosol] + H+ [cytosol] + Phosphate [cytosol] + Enterochelin [periplasm]
   Genes: SEED_fig_666_1483_peg_4484

75. Formamide transport
   Formamide [cytosol] ⇌ Formamide [periplasm]

76. Fructose transport via PEP:Pyr PTS (f6p generating) (periplasm)
   Phosphoenolpyruvate [cytosol] + D-Fructose [periplasm] → D-Fructose 6-phosphate [cytosol] + Pyruvate [cytosol]
   Genes: SEED_fig_666_1483_peg_3555 or (SEED_fig_666_1483_peg_3553 and SEED_fig_666_1483_peg_3555)

77. D-fructose transport via PEP:Pyr PTS (periplasm)
   Phosphoenolpyruvate [cytosol] + D-Fructose [periplasm] → D-Fructose 1-phosphate [cytosol] + Pyruvate [cytosol]
   Genes: (SEED_fig_666_1483_peg_3553 and SEED_fig_666_1483_peg_3555 and SEED_fig_666_1483_peg_467) or (SEED_fig_666_1483_peg_3555 and SEED_fig_666_1483_peg_465 and SEED_fig_666_1483_peg_467) or (SEED_fig_666_1483_peg_3553 and SEED_fig_666_1483_peg_3555 and SEED_fig_666_1483_peg_465 and SEED_fig_666_1483_peg_467)

78. Fumarate transport via proton symport (3 H) (periplasm)
   Fumarate [periplasm] + 3 H+ [periplasm] → Fumarate [cytosol] + 3 H+ [cytosol]
   Genes: SEED_fig_666_1483_peg_4261 or SEED_fig_666_1483_peg_728 or SEED_fig_666_1483_peg_83

79. Succinate:fumarate antiporter (periplasm)
   Succinate [cytosol] + Fumarate [periplasm] ⇌ Fumarate [cytosol] + Succinate [periplasm]
   Genes: SEED_fig_666_1483_peg_4261 or SEED_fig_666_1483_peg_728 or SEED_fig_666_1483_peg_83

80. Succintate transport via proton symport (3 H) (periplasm)
   3 H+ [periplasm] + Succinate [periplasm] → 3 H+ [cytosol] + Succinate [cytosol]
   Genes: SEED_fig_666_1483_peg_4261 or SEED_fig_666_1483_peg_728

81. Sn-glycerol-3-phosphocholine transport via ABC system (periplasm)
   ATP [cytosol] + H2O [cytosol] + Sn-Glycero-3-phosphocholine [periplasm] → ADP [cytosol] + Sn-Glycero-3-phosphocholine [cytosol] + H+ [cytosol] + Phosphate [cytosol]
   Genes: (SEED_fig_666_1483_peg_2241 and SEED_fig_666_1483_peg_2242 and SEED_fig_666_1483_peg_2243 and SEED_fig_666_1483_peg_2245) or (SEED_fig_666_1483_peg_2242 and SEED_fig_666_1483_peg_2243 and SEED_fig_666_1483_peg_2245 and SEED_fig_666_1483_peg_2892) or (SEED_fig_666_1483_peg_2242 and SEED_fig_666_1483_peg_2243 and SEED_fig_666_1483_peg_2245 and SEED_fig_666_1483_peg_4333)

82. Sn-glycerol-3-phosphoethanolamine transport via ABC system (periplasm)
   ATP [cytosol] + H2O [cytosol] + Sn-Glycero-3-phosphoethanolamine [periplasm] → ADP [cytosol] + Sn-Glycero-3-phosphoethanolamine [cytosol] + H+ [cytosol] + Phosphate [cytosol]
   Genes: (SEED_fig_666_1483_peg_2241 and SEED_fig_666_1483_peg_2242 and SEED_fig_666_1483_peg_2243 and SEED_fig_666_1483_peg_2245) or (SEED_fig_666_1483_peg_2242 and SEED_fig_666_1483_peg_2243 and SEED_fig_666_1483_peg_2245 and SEED_fig_666_1483_peg_2892) or (SEED_fig_666_1483_peg_2242 and SEED_fig_666_1483_peg_2243 and SEED_fig_666_1483_peg_2245 and SEED_fig_666_1483_peg_4333)

83. Sn-glycerol-3-phosphoglycerol transport via ABC system (periplasm)
   ATP [cytosol] + H2O [cytosol] + Glycerophosphoglycerol [periplasm] → ADP [cytosol] + Glycerophosphoglycerol [cytosol] + H+ [cytosol] + Phosphate [cytosol]
   Genes: (SEED_fig_666_1483_peg_2241 and SEED_fig_666_1483_peg_2242 and SEED_fig_666_1483_peg_2243 and SEED_fig_666_1483_peg_2245) or (SEED_fig_666_1483_peg_2242 and SEED_fig_666_1483_peg_2243 and SEED_fig_666_1483_peg_2245 and SEED_fig_666_1483_peg_2892) or (SEED_fig_666_1483_peg_2242 and SEED_fig_666_1483_peg_2243 and SEED_fig_666_1483_peg_2245 and SEED_fig_666_1483_peg_4333)

84. Sn-glycerol-3-phosphoethanolamine transport via ABC system (periplasm)
   ATP [cytosol] + H2O [cytosol] + Sn-Glycero-3-phospho-1-inositol [periplasm] → ADP [cytosol] + Sn-Glycero-3-phospho-1-inositol [cytosol] + H+ [cytosol] + Phosphate [cytosol]
   Genes: (SEED_fig_666_1483_peg_2241 and SEED_fig_666_1483_peg_2242 and SEED_fig_666_1483_peg_2243 and SEED_fig_666_1483_peg_2245) or (SEED_fig_666_1483_peg_2242 and SEED_fig_666_1483_peg_2243 and SEED_fig_666_1483_peg_2245 and SEED_fig_666_1483_peg_2892) or (SEED_fig_666_1483_peg_2242 and SEED_fig_666_1483_peg_2243 and SEED_fig_666_1483_peg_2245 and SEED_fig_666_1483_peg_4333)

85. Sn-glycerol-3-phosphoserine transport via ABC system (periplasm)
   ATP [cytosol] + H2O [cytosol] + Glycerophosphoserine [periplasm] → ADP [cytosol] + Glycerophosphoserine [cytosol] + H+ [cytosol] + Phosphate [cytosol]
   Genes: (SEED_fig_666_1483_peg_2241 and SEED_fig_666_1483_peg_2242 and SEED_fig_666_1483_peg_2243 and SEED_fig_666_1483_peg_2245) or (SEED_fig_666_1483_peg_2242 and SEED_fig_666_1483_peg_2243 and SEED_fig_666_1483_peg_2245 and SEED_fig_666_1483_peg_2892) or (SEED_fig_666_1483_peg_2242 and SEED_fig_666_1483_peg_2243 and SEED_fig_666_1483_peg_2245 and SEED_fig_666_1483_peg_4333)

86. Glucose-6-phosphate transport via phosphate antiport (periplasm)
   2 Phosphate [cytosol] + D-Glucose 6-phosphate [periplasm] → D-Glucose 6-phosphate [cytosol] + 2 Phosphate [periplasm]
   Genes: SEED_fig_666_1483_peg_4365

87. D-galactose transport via ABC system (periplasm), EC 3.6.3.17
   ATP [cytosol] + H2O [cytosol] + D-Galactose [periplasm] → ADP [cytosol] + D-Galactose [cytosol] + H+ [cytosol] + Phosphate [cytosol]
   Genes: SEED_fig_666_1483_peg_1881 or (SEED_fig_666_1483_peg_1044 and SEED_fig_666_1483_peg_1881)

88. Galactitol transport via PEP:Pyr PTS (periplasm)
   Phosphoenolpyruvate [cytosol] + Galactitol [periplasm] → Galactitol 1-phosphate [cytosol] + Pyruvate [cytosol]
   Genes: SEED_fig_666_1483_peg_3553 and SEED_fig_666_1483_peg_3555

89. D-galacturonate transport via proton symport, reversible (periplasm)
   D-Galacturonate [periplasm] + H+ [periplasm] ⇌ D-Galacturonate [cytosol] + H+ [cytosol]
   Genes: SEED_fig_666_1483_peg_836

90. D-Glucosamine 6-phosphate transport via phosphate antiport (periplasm)
   2 Phosphate [cytosol] + D-Glucosamine 6-phosphate [periplasm] → D-Glucosamine 6-phosphate [cytosol] + 2 Phosphate [periplasm]
   Genes: SEED_fig_666_1483_peg_4365

91. D-glucosamine transport via PEP:Pyr PTS (periplasm)
   Phosphoenolpyruvate [cytosol] + D-Glucosamine [periplasm] → D-Glucosamine 6-phosphate [cytosol] + Pyruvate [cytosol]
   Genes: SEED_fig_666_1483_peg_3555 or (SEED_fig_666_1483_peg_3553 and SEED_fig_666_1483_peg_3555)

92. D-glucose transport via ABC system (periplasm), EC 3.6.3.17
   ATP [cytosol] + H2O [cytosol] + D-Glucose [periplasm] → ADP [cytosol] + D-Glucose [cytosol] + H+ [cytosol] + Phosphate [cytosol]
   Genes: SEED_fig_666_1483_peg_2660 and SEED_fig_666_1483_peg_2661 and SEED_fig_666_1483_peg_2662 and SEED_fig_666_1483_peg_2663

93. D-glucose transport via PEP:Pyr PTS (periplasm)
   Phosphoenolpyruvate [cytosol] + D-Glucose [periplasm] → D-Glucose 6-phosphate [cytosol] + Pyruvate [cytosol]
   Genes: SEED_fig_666_1483_peg_3555 or (SEED_fig_666_1483_peg_3552 and SEED_fig_666_1483_peg_3555) or (SEED_fig_666_1483_peg_3553 and SEED_fig_666_1483_peg_3555) or (SEED_fig_666_1483_peg_3552 and SEED_fig_666_1483_peg_3553 and SEED_fig_666_1483_peg_3555) or (SEED_fig_666_1483_peg_3552 and SEED_fig_666_1483_peg_3555 and SEED_fig_666_1483_peg_3772) or (SEED_fig_666_1483_peg_3552 and SEED_fig_666_1483_peg_3553 and SEED_fig_666_1483_peg_3555 and SEED_fig_666_1483_peg_3772)

94. D-glucuronate transport via proton symport, reversible (periplasm)
   D-Glucuronate [periplasm] + H+ [periplasm] ⇌ D-Glucuronate [cytosol] + H+ [cytosol]
   Genes: SEED_fig_666_1483_peg_836

95. L-glutamine transport via ABC system (periplasm), EC 3.6.3.21
   ATP [cytosol] + H2O [cytosol] + L-Glutamine [periplasm] → ADP [cytosol] + L-Glutamine [cytosol] + H+ [cytosol] + Phosphate [cytosol]
   Genes: SEED_fig_666_1483_peg_1190 or SEED_fig_666_1483_peg_17 or (SEED_fig_666_1483_peg_17 and SEED_fig_666_1483_peg_1731 and SEED_fig_666_1483_peg_4443)

96. L-glutamate transport via ABC system (periplasm), EC 3.6.3.21
   ATP [cytosol] + H2O [cytosol] + L-Glutamate [periplasm] → ADP [cytosol] + L-Glutamate [cytosol] + H+ [cytosol] + Phosphate [cytosol]
   Genes: SEED_fig_666_1483_peg_15 or SEED_fig_666_1483_peg_18 or (SEED_fig_666_1483_peg_15 and SEED_fig_666_1483_peg_18) or (SEED_fig_666_1483_peg_1855 and SEED_fig_666_1483_peg_1856 and SEED_fig_666_1483_peg_1858 and SEED_fig_666_1483_peg_1859)

97. L-glutamate transport via proton symport, reversible (periplasm)
   L-Glutamate [periplasm] + H+ [periplasm] ⇌ L-Glutamate [cytosol] + H+ [cytosol]
   Genes: SEED_fig_666_1483_peg_146 or (SEED_fig_666_1483_peg_4100 and SEED_fig_666_1483_peg_4101)

98. Na+/glutamate symport (periplasm)
   L-Glutamate [periplasm] + Sodium [periplasm] → L-Glutamate [cytosol] + Sodium [cytosol]
   Genes: SEED_fig_666_1483_peg_1440 or SEED_fig_666_1483_peg_4402

99. Glyceraldehyde facilitated diffusion (periplasm)
   D-Glyceraldehyde [periplasm] ⇌ D-Glyceraldehyde [cytosol]
   Genes: SEED_fig_666_1483_peg_1025

100. Glycine betaine transport via ABC system (periplasm)
   ATP [cytosol] + H2O [cytosol] + Glycine betaine [periplasm] → ADP [cytosol] + Glycine betaine [cytosol] + H+ [cytosol] + Phosphate [cytosol]
   Genes: SEED_fig_666_1483_peg_4546 and SEED_fig_666_1483_peg_4547 and SEED_fig_666_1483_peg_4548

101. Sn-Glycerol 2-phosphate transport via ABC system (periplasm)
   ATP [cytosol] + H2O [cytosol] + Glycerol 2-phosphate [periplasm] → ADP [cytosol] + Glycerol 2-phosphate [cytosol] + H+ [cytosol] + Phosphate [cytosol]
   Genes: (SEED_fig_666_1483_peg_2242 and SEED_fig_666_1483_peg_2243 and SEED_fig_666_1483_peg_2245 and SEED_fig_666_1483_peg_2892) or (SEED_fig_666_1483_peg_2242 and SEED_fig_666_1483_peg_2243 and SEED_fig_666_1483_peg_2245 and SEED_fig_666_1483_peg_4333)

102. Sn-Glycerol 3-phosphate transport via ABC system (periplasm), EC 3.6.3.20
   ATP [cytosol] + H2O [cytosol] + Glycerol 3-phosphate [periplasm] → ADP [cytosol] + Glycerol 3-phosphate [cytosol] + H+ [cytosol] + Phosphate [cytosol]
   Genes: (SEED_fig_666_1483_peg_2241 and SEED_fig_666_1483_peg_2242 and SEED_fig_666_1483_peg_2243 and SEED_fig_666_1483_peg_2245) or (SEED_fig_666_1483_peg_2242 and SEED_fig_666_1483_peg_2243 and SEED_fig_666_1483_peg_2245 and SEED_fig_666_1483_peg_2892) or (SEED_fig_666_1483_peg_2242 and SEED_fig_666_1483_peg_2243 and SEED_fig_666_1483_peg_2245 and SEED_fig_666_1483_peg_4333)

103. Glycerol-3-phosphate : phosphate antiporter (periplasm)
   Phosphate [cytosol] + Glycerol 3-phosphate [periplasm] → Glycerol 3-phosphate [cytosol] + Phosphate [periplasm]
   Genes: SEED_fig_666_1483_peg_1384

104. Glycolate transport via proton symport, reversible (periplasm)
   Glycolate [periplasm] + H+ [periplasm] ⇌ Glycolate [cytosol] + H+ [cytosol]
   Genes: SEED_fig_666_1483_peg_3877 or SEED_fig_666_1483_peg_4344

105. Glycerol transport via channel (periplasm)
   Glycerol [cytosol] ⇌ Glycerol [periplasm]
   Genes: SEED_fig_666_1483_peg_1025 (can also be spontaneous)

106. Glycine transport in via sodium symport (periplasm)
   Glycine [periplasm] + Sodium [periplasm] → Glycine [cytosol] + Sodium [cytosol]
   Genes: SEED_fig_666_1483_peg_2165

107. Guanine transport via diffusion (periplasm)
   Guanine [periplasm] ⇌ Guanine [cytosol]
   Genes: SEED_fig_666_1483_peg_3198

108. Bicarbonate transport (Na/HCO3 cotransport periplasme)
   Sodium [periplasm] + Bicarbonate [periplasm] → Bicarbonate [cytosol] + Sodium [cytosol]
   Genes: SEED_fig_666_1483_peg_3007

109. H2O transport via diffusion (periplasm)
   H2O [periplasm] ⇌ H2O [cytosol]
   Genes: SEED_fig_666_1483_peg_3661 (can also be spontaneous)

110. H2s transport (periplasm)
   Hydrogen sulfide [cytosol] → Hydrogen sulfide [periplasm]
   Genes: none (spontaneous)

111. Hydrogen transport diffusion (periplasm)
   H2 [periplasm] ⇌ H2 [cytosol]
   Genes: none (spontaneous)

112. 3-hydroxycinnamic acid transport via proton symport, reversible (periplasm)
   3-hydroxycinnamic acid [periplasm] + H+ [periplasm] ⇌ 3-hydroxycinnamic acid [cytosol] + H+ [cytosol]
   Genes: SEED_fig_666_1483_peg_3189

113. Hexanoate transport via proton symport, reversible (periplasm)
   H+ [periplasm] + Hexanoate (n-C6:0) [periplasm] ⇌ H+ [cytosol] + Hexanoate (n-C6:0) [cytosol]

114. L-histidine transport via ABC system (periplasm), EC 3.6.3.21
   ATP [cytosol] + H2O [cytosol] + L-Histidine [periplasm] → ADP [cytosol] + H+ [cytosol] + L-Histidine [cytosol] + Phosphate [cytosol]
   Genes: SEED_fig_666_1483_peg_1190 or SEED_fig_666_1483_peg_17 or (SEED_fig_666_1483_peg_3795 and SEED_fig_666_1483_peg_3797) or (SEED_fig_666_1483_peg_3795 and SEED_fig_666_1483_peg_3920) or (SEED_fig_666_1483_peg_3795 and SEED_fig_666_1483_peg_3797 and SEED_fig_666_1483_peg_3920) or (SEED_fig_666_1483_peg_1855 and SEED_fig_666_1483_peg_1856 and SEED_fig_666_1483_peg_1858 and SEED_fig_666_1483_peg_1859)

115. L-homoserineserine efflux via proton symport
   L-Homoserine [cytosol] + H+ [periplasm] → H+ [cytosol] + L-Homoserine [periplasm]
   Genes: SEED_fig_666_1483_peg_2190

116. 3-(3-hydroxyphenyl)propionate transport via proton symport, reversible (periplasm)
   3-(3-hydroxy-phenyl)propionate [periplasm] + H+ [periplasm] ⇌ 3-(3-hydroxy-phenyl)propionate [cytosol] + H+ [cytosol]
   Genes: SEED_fig_666_1483_peg_3189

117. L-isoleucine transport via ABC system (periplasm)
   ATP [cytosol] + H2O [cytosol] + L-Isoleucine [periplasm] → ADP [cytosol] + H+ [cytosol] + L-Isoleucine [cytosol] + Phosphate [cytosol]
   Genes: SEED_fig_666_1483_peg_1190 or SEED_fig_666_1483_peg_1992 or (SEED_fig_666_1483_peg_1855 and SEED_fig_666_1483_peg_1856 and SEED_fig_666_1483_peg_1858 and SEED_fig_666_1483_peg_1859)

118. L-isoleucine reversible transport via proton symport (periplasm)
   H+ [periplasm] + L-Isoleucine [periplasm] ⇌ H+ [cytosol] + L-Isoleucine [cytosol]
   Genes: SEED_fig_666_1483_peg_2761

119. Indole transport via proton symport, irreversible (periplasm)
   H+ [cytosol] + Indole [cytosol] → H+ [periplasm] + Indole [periplasm]
   Genes: SEED_fig_666_1483_peg_1448 or SEED_fig_666_1483_peg_2355 or SEED_fig_666_1483_peg_88 or (SEED_fig_666_1483_peg_2094 and SEED_fig_666_1483_peg_2355) or (SEED_fig_666_1483_peg_2355 and SEED_fig_666_1483_peg_2356) or (SEED_fig_666_1483_peg_2094 and SEED_fig_666_1483_peg_2355 and SEED_fig_666_1483_peg_2356)

120. Na+/myo-inositol symporter (periplasm)
   Myo-Inositol [periplasm] + Sodium [periplasm] → Myo-Inositol [cytosol] + Sodium [cytosol]
   Genes: SEED_fig_666_1483_peg_2894

121. KDO(2)-lipid IV A transport via ABC system (periplasm)
   ATP [cytosol] + H2O [cytosol] + KDO(2)-lipid IV(A) [cytosol] → ADP [cytosol] + H+ [cytosol] + Phosphate [cytosol] + KDO(2)-lipid IV(A) [periplasm]
   Genes: SEED_fig_666_1483_peg_3128 or SEED_fig_666_1483_peg_3281

122. L-alanyl-D-glutamate transport in via proton symport (periplasm)
   L-alanine-D-glutamate [periplasm] + H+ [periplasm] → L-alanine-D-glutamate [cytosol] + H+ [cytosol]
   Genes: SEED_fig_666_1483_peg_3579 or SEED_fig_666_1483_peg_556

123. L-alanyl-L-glutamate transport in via proton symport (periplasm)
   L-alanine-L-glutamate [periplasm] + H+ [periplasm] → L-alanine-L-glutamate [cytosol] + H+ [cytosol]
   Genes: SEED_fig_666_1483_peg_3579 or SEED_fig_666_1483_peg_556

124. Lactose transport via proton aniport (periplasm)
   Lactose [cytosol] + H+ [periplasm] → H+ [cytosol] + Lactose [periplasm]
   Genes: SEED_fig_666_1483_peg_1042

125. L-cysteate transport via ABC system (periplasm)
   ATP [cytosol] + H2O [cytosol] + L-Cysteate [periplasm] → ADP [cytosol] + H+ [cytosol] + Phosphate [cytosol] + L-Cysteate [cytosol]
   Genes: SEED_fig_666_1483_peg_1141 or SEED_fig_666_1483_peg_4196

126. L-leucine transport via ABC system (periplasm)
   ATP [cytosol] + H2O [cytosol] + L-Leucine [periplasm] → ADP [cytosol] + H+ [cytosol] + L-Leucine [cytosol] + Phosphate [cytosol]
   Genes: SEED_fig_666_1483_peg_1190 or SEED_fig_666_1483_peg_1992 or (SEED_fig_666_1483_peg_1855 and SEED_fig_666_1483_peg_1856 and SEED_fig_666_1483_peg_1858 and SEED_fig_666_1483_peg_1859)

127. L-leucine reversible transport via proton symport (periplasm)
   H+ [periplasm] + L-Leucine [periplasm] ⇌ H+ [cytosol] + L-Leucine [cytosol]
   Genes: SEED_fig_666_1483_peg_2761

128. L-lactate reversible transport via proton symport (periplasm)
   H+ [periplasm] + L-Lactate [periplasm] ⇌ H+ [cytosol] + L-Lactate [cytosol]
   Genes: SEED_fig_666_1483_peg_3877 or SEED_fig_666_1483_peg_4344

129. Malate transport via proton symport (3 H) (periplasm)
   3 H+ [periplasm] + L-Malate [periplasm] → 3 H+ [cytosol] + L-Malate [cytosol]
   Genes: SEED_fig_666_1483_peg_4261 or SEED_fig_666_1483_peg_728

130. Maltose transport via ABC system (periplasm), EC 3.6.3.19
   ATP [cytosol] + H2O [cytosol] + Maltose [periplasm] → ADP [cytosol] + H+ [cytosol] + Maltose [cytosol] + Phosphate [cytosol]
   Genes: (SEED_fig_666_1483_peg_925 and SEED_fig_666_1483_peg_926) or (SEED_fig_666_1483_peg_923 and SEED_fig_666_1483_peg_924 and SEED_fig_666_1483_peg_925 and SEED_fig_666_1483_peg_926)

Subsystem: Transport, Inner Membrane